Cardiolipin Biosynthesis CL(a-13:0/i-22:0/i-21:0/a-17:0) (SMP0048749, PW049657)

Organism: Homo sapiens
Category: Disease

Description
Cardiolipin (CL) is an important component of the inner mitochondrial membrane where it constitutes about 20% of the total lipid composition. It is essential for the optimal function of numerous enzymes that are involved in mitochondrial energy metabolism. (Wikipedia) Cardiolipin biosynthesis occurs mainly in the mitochondria, but there also exists an alternative synthesis route for CDP-diacylglycerol that takes place in the endoplasmic reticulum. This second route may supplement this pathway. All membrane-localized enzymes are coloured dark green in the image. First, dihydroxyacetone phosphate (or glycerone phosphate) from glycolysis is used by the cytosolic enzyme glycerol-3-phosphate dehydrogenase [NAD(+)] to synthesize sn-glycerol 3-phosphate. Second, the mitochondrial outer membrane enzyme glycerol-3-phosphate acyltransferase esterifies an acyl-group to the sn-1 position of sn-glycerol 3-phosphate to form 1-acyl-sn-glycerol 3-phosphate (lysophosphatidic acid or LPA). Third, the enzyme 1-acyl-sn-glycerol-3-phosphate acyltransferase converts LPA into phosphatidic acid (PA or 1,2-diacyl-sn-glycerol 3-phosphate) by esterifying an acyl-group to the sn-2 position of the glycerol backbone. PA is then transferred to the inner mitochondrial membrane to continue cardiolipin synthesis. Fourth, magnesium-dependent phosphatidate cytidylyltransferase catalyzes the conversion of PA into CDP-diacylglycerol. Fifth, CDP-diacylglycerol--glycerol-3-phosphate 3-phosphatidyltransferase synthesizes phosphatidylglycerophosphate (PGP). Sixth, phosphatidylglycerophosphatase and protein-tyrosine phosphatase dephosphorylates PGP to form phosphatidylglycerol (PG). Last, cardiolipin synthase catalyzes the synthesis of cardiolipin by transferring a phosphatidyl group from a second CDP-diacylglycerol to PG. It requires a divalent metal cation cofactor. Newly synthesized cardiolipins undergo remodeling, a process carried out by the enzyme tafazzin. A mutated tafazzin gene disrupts this post-synthetic remodeling and causes Barth syndrome (BTHS), an X-linked human disease (PMID: 16973164). BTHS patients seem to lack acyl specificity and consequently, many potential cardiolipin species can exist (PMID: 16226238).

Steps
1. NADH + Dihydroxyacetone phosphate + Hydrogen Ion => NAD + Glycerol 3-phosphate; catalyst: Glycerol-3-phosphate dehydrogenase [NAD(+)], cytoplasmic (GPD1)
2. Anteisotridecanoyl-CoA + Glycerol 3-phosphate => Coenzyme A + LPA(a-13:0/0:0); catalyst: Glycerol-3-phosphate acyltransferase 1, mitochondrial (GPAM)
3. LPA(a-13:0/0:0) + Isodocosanoyl-CoA => Coenzyme A + PA(a-13:0/i-22:0); catalyst: 1-acyl-sn-glycerol-3-phosphate acyltransferase epsilon (AGPAT5)
4. Cytidine triphosphate + PA(a-13:0/i-22:0) => CDP-DG(a-13:0/i-22:0) + Pyrophosphate; catalyst: Phosphatidate cytidylyltransferase 2 (CDS2); EC 2.7.7.41
5. CDP-DG(a-13:0/i-22:0) + Glycerol 3-phosphate => PGP(a-13:0/i-22:0) + Cytidine monophosphate; catalyst: CDP-diacylglycerol--glycerol-3-phosphate 3-phosphatidyltransferase, mitochondrial (PGS1); EC 2.7.8.5
6. PGP(a-13:0/i-22:0) + Water => PG(a-13:0/i-22:0) + Phosphate; catalyst: Phosphatidylglycerophosphatase and protein-tyrosine phosphatase 1 (PTPMT1)
7. CDP-DG(i-21:0/a-17:0) + PG(a-13:0/i-22:0) => Cytidine monophosphate + CL(a-13:0/i-22:0/i-21:0/a-17:0); catalyst: Cardiolipin synthase (CRLS1)

Linked pathways
Glycolysis via Dihydroxyacetone phosphate

Proteins
Phosphatidate cytidylyltransferase 2 (CDS2, O95674); Cardiolipin synthase (CRLS1, Q9UJA2); CDP-diacylglycerol--glycerol-3-phosphate 3-phosphatidyltransferase, mitochondrial (PGS1, Q32NB8); Glycerol-3-phosphate acyltransferase 1, mitochondrial (GPAM, Q9HCL2); Glycerol-3-phosphate dehydrogenase [NAD(+)], cytoplasmic (GPD1, P21695); Phosphatidylglycerophosphatase and protein-tyrosine phosphatase 1 (PTPMT1, Q8WUK0); 1-acyl-sn-glycerol-3-phosphate acyltransferase epsilon (AGPAT5, Q9NUQ2)

Metabolites
Anteisotridecanoyl-CoA; CDP-DG(a-13:0/i-22:0); CDP-DG(i-21:0/a-17:0); CL(a-13:0/i-22:0/i-21:0/a-17:0); Coenzyme A; Cytidine monophosphate; Cytidine triphosphate; Dihydroxyacetone phosphate; Glycerol 3-phosphate; Hydrogen Ion; Isodocosanoyl-CoA; LPA(a-13:0/0:0); NAD; NADH; PA(a-13:0/i-22:0); PG(a-13:0/i-22:0); PGP(a-13:0/i-22:0); Phosphate; Pyrophosphate; Water

References
PMID 16678169, PMID 21173190, PMID 22409430, PMID 18238778, PMID 16460752, PMID 24549054, PMID 7772607, PMID 14702039, PMID 17974005